Starch and sucrose metabolism in Carnobacterium maltaromaticum
Subsystem of Carnobacterium_maltaromaticum_S41_bc36_testmultiplegenomes (TheMEMOLab/SalmonMicrobialGenomeAtlas_SMGA), a genome-scale metabolic model of Carnobacterium maltaromaticum. It holds 9 reactions and 19 genes.

reaction | equation | compartment | EC | gene rule | PMID
BGLA: 1,4-beta-D-Glucan glucohydrolase | cellobiose + H2O -> 2 D-glucose | cytosol | 3.2.1.21, 3.2.1.74 | Carnobacterium_maltaromaticum_S41_bc36__testmultiplegenomes.RAST.CDS.3866 or Carnobacterium_maltaromaticum_S41_bc36__testmultiplegenomes.RAST.CDS.2390 or Carnobacterium_maltaromaticum_S41_bc36__testmultiplegenomes.RAST.CDS.491 or Carnobacterium_maltaromaticum_S41_bc36__testmultiplegenomes.RAST.CDS.3853 or Carnobacterium_maltaromaticum_S41_bc36__testmultiplegenomes.RAST.CDS.2389 or Carnobacterium_maltaromaticum_S41_bc36__testmultiplegenomes.RAST.CDS.492 or Carnobacterium_maltaromaticum_S41_bc36__testmultiplegenomes.RAST.CDS.2388 or Carnobacterium_maltaromaticum_S41_bc36__testmultiplegenomes.RAST.CDS.3854 or Carnobacterium_maltaromaticum_S41_bc36__testmultiplegenomes.RAST.CDS.3851 or Carnobacterium_maltaromaticum_S41_bc36__testmultiplegenomes.RAST.CDS.3852 or Carnobacterium_maltaromaticum_S41_bc36__testmultiplegenomes.RAST.CDS.3865 | -
MLTP4: Maltose phosphorylase | Maltose + phosphate <-> beta D-Glucose 1-phosphate + D-glucose | cytosol | - | Carnobacterium_maltaromaticum_S41_bc36__testmultiplegenomes.RAST.CDS.2781 or Carnobacterium_maltaromaticum_S41_bc36__testmultiplegenomes.RAST.CDS.2779 or Carnobacterium_maltaromaticum_S41_bc36__testmultiplegenomes.RAST.CDS.2780 | -
TREGLUDR2: alpha,alpha-Trehalose:orthophosphate beta-D-glucosyltransferase | phosphate + Trehalose <-> beta D-Glucose 1-phosphate + D-glucose | cytosol | - | Carnobacterium_maltaromaticum_S41_bc36__testmultiplegenomes.RAST.CDS.2780 or Carnobacterium_maltaromaticum_S41_bc36__testmultiplegenomes.RAST.CDS.2779 or Carnobacterium_maltaromaticum_S41_bc36__testmultiplegenomes.RAST.CDS.2781 | -
ISOMALT: Isomaltose 6-alpha-D-glucanohydrolase | H2O + Isomaltose, Brachiose -> 2 D-glucose | cytosol | - | Carnobacterium_maltaromaticum_S41_bc36__testmultiplegenomes.RAST.CDS.2787 | -
MALT6PH: maltose-6-phosphate hydrolase | H2O + Maltose 6-phosphate -> D-Glucose 6-phosphate + D-glucose | cytosol | - | Carnobacterium_maltaromaticum_S41_bc36__testmultiplegenomes.RAST.CDS.865 | -
MALTATr: maltose O-acetyltransferase | Acetyl-CoA + Maltose <-> Acetyl-maltose + CoA | cytosol | 2.3.1.79 | Carnobacterium_maltaromaticum_S41_bc36__testmultiplegenomes.RAST.CDS.303 or Carnobacterium_maltaromaticum_S41_bc36__testmultiplegenomes.RAST.CDS.1075 | -
MLTG2: Maltodextrin glucosidase (maltotetraose) | H2O + Maltotetraose -> D-glucose + maltotriose | cytosol | - | Carnobacterium_maltaromaticum_S41_bc36__testmultiplegenomes.RAST.CDS.2787 | -
MLTG5: Maltodextrin glucosidase (maltoheptaose) | H2O + maltoheptaose -> D-glucose + Maltohexaose | cytosol | 3.2.1.20 | Carnobacterium_maltaromaticum_S41_bc36__testmultiplegenomes.RAST.CDS.2787 | -
TRE6PH: trehalose-6-phosphate hydrolase | H2O + alpha,alpha-Trehalose 6-phosphate -> D-Glucose 6-phosphate + D-glucose | cytosol | 3.2.1.122, 3.2.1.93 | Carnobacterium_maltaromaticum_S41_bc36__testmultiplegenomes.RAST.CDS.4167 | -

Genes: Carnobacterium_maltaromaticum_S41_bc36__testmultiplegenomes.RAST.CDS.3866, Carnobacterium_maltaromaticum_S41_bc36__testmultiplegenomes.RAST.CDS.2390, Carnobacterium_maltaromaticum_S41_bc36__testmultiplegenomes.RAST.CDS.491, Carnobacterium_maltaromaticum_S41_bc36__testmultiplegenomes.RAST.CDS.3853, Carnobacterium_maltaromaticum_S41_bc36__testmultiplegenomes.RAST.CDS.2389, Carnobacterium_maltaromaticum_S41_bc36__testmultiplegenomes.RAST.CDS.492, Carnobacterium_maltaromaticum_S41_bc36__testmultiplegenomes.RAST.CDS.2388, Carnobacterium_maltaromaticum_S41_bc36__testmultiplegenomes.RAST.CDS.3854, Carnobacterium_maltaromaticum_S41_bc36__testmultiplegenomes.RAST.CDS.3851, Carnobacterium_maltaromaticum_S41_bc36__testmultiplegenomes.RAST.CDS.3852, Carnobacterium_maltaromaticum_S41_bc36__testmultiplegenomes.RAST.CDS.3865, Carnobacterium_maltaromaticum_S41_bc36__testmultiplegenomes.RAST.CDS.2787, Carnobacterium_maltaromaticum_S41_bc36__testmultiplegenomes.RAST.CDS.865, Carnobacterium_maltaromaticum_S41_bc36__testmultiplegenomes.RAST.CDS.303, Carnobacterium_maltaromaticum_S41_bc36__testmultiplegenomes.RAST.CDS.1075, Carnobacterium_maltaromaticum_S41_bc36__testmultiplegenomes.RAST.CDS.2781, Carnobacterium_maltaromaticum_S41_bc36__testmultiplegenomes.RAST.CDS.2779, Carnobacterium_maltaromaticum_S41_bc36__testmultiplegenomes.RAST.CDS.2780, Carnobacterium_maltaromaticum_S41_bc36__testmultiplegenomes.RAST.CDS.4167